One subsystem of Path2Models BMID000000141498, a genome-scale metabolic model of Stenotrophomonas maltophilia JV3: 3 reactions and 3 genes.
The model assigns no subsystems; reactions are grouped by the KEGG pathway of their KEGG reaction, so a group may be only a fragment of its pathway. Arrows are two-way because the pipeline did not curate directions.

1. chorismate hydroxymutase, EC 5.4.4.2, 5.4.99.6
   chorismate(2-) <-> isochorismate(2-)  (intracellular)
   Genes: BurJV3_2334
   KEGG R01717

2. Isochorismate pyruvate-hydrolase, EC 3.3.2.1
   H2O + isochorismate(2-) <-> 2,3-dihydroxy-2,3-dihydrobenzoate + pyruvate  (intracellular)
   Genes: BurJV3_2332
   KEGG R03037

3. 2,3-dihydro-2,3-dihydroxybenzoate:NAD+ oxidoreductase, EC 1.3.1.28
   H(+) + NADH(2-) + 2,3-dihydroxybenzoate <-> 2,3-dihydroxy-2,3-dihydrobenzoate + NAD(+)  (intracellular)
   Genes: BurJV3_2329
   KEGG R01505

Genes: BurJV3_2334, BurJV3_2329, BurJV3_2332

Subsystem: Biosynthesis of siderophore group nonribosomal peptides